One subsystem of Generated by homology with MetaCyc database (JunGeng/Microbiota-D3), a genome-scale metabolic model of Parasutterella excrementihominis YIT 11859: 5 reactions and 4 genes.

reaction | equation | compartment | EC | gene rule | PMID
transketolase;D-fructose 6-phosphate:D-glyceraldehyde-3-phosphate glycolaldehydetransferase | D-erythrose 4-phosphate + D-xylulose 5-phosphate <-> beta-D-fructofuranose 6-phosphate + D-glyceraldehyde 3-phosphate | system | 2.2.1.1 | WP_008863674.1 | -
transaldolase | Sedoheptulose7-phosphate + D-glyceraldehyde 3-phosphate <-> D-erythrose 4-phosphate + beta-D-fructofuranose 6-phosphate | system | 2.2.1.2 | tal [WP_008863384.1] | -
transketolase;sedoheptulose-7-phosphate:D-glyceraldehyde-3-phosphate glycoaldehyde transferase | Sedoheptulose7-phosphate + D-glyceraldehyde 3-phosphate <-> ribose-5-phosphate + D-xylulose 5-phosphate | system | 2.2.1.1 | WP_008863674.1 | -
ribose-5-phosphate isomerase;ribose-5-phosphate isomerase A;ribose 5-phosphate isomerase | ribose-5-phosphate <-> D-ribulose 5-phosphate | system | 5.3.1.6 | rpiA [WP_008812124.1] | -
ribulose-phosphate 3-epimerase;ribulose phosphate 3-epimerase;pentose-5-phosphate 3-epimerase | D-ribulose 5-phosphate <-> D-xylulose 5-phosphate | system | 5.1.3.1 | rpe [WP_008810126.1] | -

Subsystem: pentose phosphate pathway (non-oxidative branch)